# Biosynthesis of secondary metabolites - Monoraphidium neglectum (part 3 of 3)
KEGG pathway mng01110
Organism: Monoraphidium neglectum (Eukaryotes > Plants > Green algae > Chlorophyceae)
The steps and any description are KEGG's general ones. This genome's genes are matched to them by orthology.

[Further reactions]
* Phosphatidylcholine <=> Phosphatidate. Phosphatidylcholine + H2O <=> Phosphatidate + Choline (R01310, EC 3.1.4.4). Catalysed by phospholipase D1/2: MNEG_3611.
* Phosphatidate <=> 1-Acyl-sn-glycerol 3-phosphate. Phosphatidate + CoA <=> 1-Acyl-sn-glycerol 3-phosphate + Acyl-CoA (R02241, EC 2.3.1.51). Catalysed by lysophospholipid acyltransferase: MNEG_9048; TAG lipase / steryl ester hydrolase / phospholipase A2 / LPA acyltransferase: MNEG_15802.
* Links 1,2-Diacyl-sn-glycerol and Triacylglycerol. Phospholipid + 1,2-Diacyl-sn-glycerol <=> Lysophospholipid + Triacylglycerol (R05333, EC 2.3.1.158). Catalysed by phospholipid:diacylglycerol acyltransferase: MNEG_3131.
* Links Triacylglycerol and 1,2-Diacyl-sn-glycerol. Triacylglycerol + CoA <=> 1,2-Diacyl-sn-glycerol + Acyl-CoA (R02251, EC 2.3.1.20). Catalysed by diacylglycerol O-acyltransferase 1: MNEG_1183; diacylglycerol O-acyltransferase 2, plant: MNEG_10977, MNEG_16067; diacylglycerol/phytol O-acyltransferase: MNEG_14995.
* Links 1,2-Diacyl-sn-glycerol and Sulfoquinovosyldiacylglycerol. UDP-6-sulfoquinovose + 1,2-Diacyl-sn-glycerol <=> Sulfoquinovosyldiacylglycerol + UDP (R06867). Catalysed by sulfoquinovosyltransferase: MNEG_0303, MNEG_4982, MNEG_9681.
* Phosphatidylcholine <=> (9Z,12Z,15Z)-Octadecatrienoic acid. Phosphatidylcholine + H2O <=> 1-Acyl-sn-glycero-3-phosphocholine + (9Z,12Z,15Z)-Octadecatrienoic acid (R07859, EC 3.1.1.4). Catalysed by TAG lipase / steryl ester hydrolase / phospholipase A2 / LPA acyltransferase: MNEG_15802.
* Phosphatidyl-N-methylethanolamine <=> Phosphatidyl-N-dimethylethanolamine. S-Adenosyl-L-methionine + Phosphatidyl-N-methylethanolamine <=> S-Adenosyl-L-homocysteine + Phosphatidyl-N-dimethylethanolamine (R03424, EC 2.1.1.71). Catalysed by phosphatidyl-N-methylethanolamine N-methyltransferase: MNEG_4975.
* Phosphatidyl-N-dimethylethanolamine <=> Phosphatidylcholine. S-Adenosyl-L-methionine + Phosphatidyl-N-dimethylethanolamine <=> S-Adenosyl-L-homocysteine + Phosphatidylcholine (R01320, EC 2.1.1.71). Catalysed by phosphatidyl-N-methylethanolamine N-methyltransferase: MNEG_4975.
* Phosphatidylethanolamine <=> 1,2-Diacyl-sn-glycerol. CDP-ethanolamine + 1,2-Diacyl-sn-glycerol <=> CMP + Phosphatidylethanolamine (R02057, EC 2.7.8.1). Catalysed by ethanolaminephosphotransferase: MNEG_8173.
* Phosphatidylserine <=> Phosphatidylethanolamine. Phosphatidylethanolamine + L-Serine <=> Phosphatidylserine + Ethanolamine (R07376, EC 2.7.8.29). Catalysed by phosphatidylserine synthase 2: MNEG_10285.
* ADP <=> ATP. ATP + NDP <=> ADP + Nucleoside triphosphate (R00331, EC 2.7.4.6). Catalysed by nucleoside-diphosphate kinase: MNEG_0077, MNEG_8117.
* L-Ornithine <=> L-Glutamate 5-semialdehyde. L-Ornithine + 2-Oxoglutarate <=> L-Glutamate 5-semialdehyde + L-Glutamate (R00667, EC 2.6.1.13). Catalysed by ornithine--oxo-acid transaminase: MNEG_11210.
* L-Glutamate 5-semialdehyde <=> L-Glutamyl 5-phosphate. L-Glutamate 5-semialdehyde + Orthophosphate + NADP+ <=> L-Glutamyl 5-phosphate + NADPH + H+ (R03313, EC 1.2.1.41). Catalysed by delta-1-pyrroline-5-carboxylate synthetase: MNEG_5123.
* N-Acetyl-L-glutamate 5-semialdehyde <=> N-Acetyl-L-glutamate 5-phosphate. N-Acetyl-L-glutamate 5-semialdehyde + Orthophosphate + NADP+ <=> N-Acetyl-L-glutamate 5-phosphate + NADPH + H+ (R03443, EC 1.2.1.38). Catalysed by N-acetyl-gamma-glutamyl-phosphate reductase: MNEG_5668.
* L-Ornithine <=> Putrescine. L-Ornithine <=> Putrescine + CO2 (R00670, EC 4.1.1.17). Catalysed by ornithine decarboxylase: MNEG_10712, MNEG_11115, MNEG_12467, MNEG_13459, MNEG_8829.
* N-Methylputrescine <=> 1-Methylpyrrolinium. N-Methylputrescine + Oxygen + H+ <=> 1-Methylpyrrolinium + Hydrogen peroxide + Ammonia (R04027, EC 1.4.3.21). Catalysed by primary-amine oxidase: MNEG_0590, MNEG_2293.
* S-Adenosylmethioninamine + Putrescine <=> Spermidine. S-Adenosylmethioninamine + Putrescine <=> 5'-Methylthioadenosine + Spermidine (R01920, EC 2.5.1.16). Catalysed by spermidine synthase: MNEG_11608.
* sn-Glycerol 3-phosphate <=> Glycerone phosphate. sn-Glycerol 3-phosphate + NAD+ <=> Glycerone phosphate + NADH + H+ (R00842, EC 1.1.1.8). Catalysed by glycerol-3-phosphate dehydrogenase (NAD+): MNEG_1160, MNEG_7886.
* sn-Glycerol 3-phosphate <=> Glycerone phosphate. sn-Glycerol 3-phosphate + FAD <=> Glycerone phosphate + FADH2 (R00848, EC 1.1.5.3). Catalysed by glycerol-3-phosphate dehydrogenase: MNEG_11421, MNEG_9019.
* sn-Glycerol 3-phosphate <=> 1-Acyl-sn-glycerol 3-phosphate. sn-Glycerol 3-phosphate + Acyl-CoA <=> 1-Acyl-sn-glycerol 3-phosphate + CoA (R00851, EC 2.3.1.15). Catalysed by glycerol-3-phosphate O-acyltransferase 3/4: MNEG_12877.
* D-Ribulose 5-phosphate <=> D-Xylulose 5-phosphate (R01529, EC 5.1.3.1). Catalysed by ribulose-phosphate 3-epimerase: MNEG_12520, MNEG_8087.
* 3-Methoxy-4-hydroxy-5-polyprenylbenzoate <=> 2-Polyprenyl-6-methoxyphenol. 3-Methoxy-4-hydroxy-5-polyprenylbenzoate <=> 2-Polyprenyl-6-methoxyphenol + CO2 (R08772, EC 4.1.1.130). Catalysed by 4-hydroxy-3-methoxy-5-polyprenylbenzoate decarboxylase: MNEG_14684.
* 2-Polyprenyl-6-methoxy-1,4-benzoquinone <=> 2-Polyprenyl-3-methyl-6-methoxy-1,4-benzoquinone. 2-Polyprenyl-6-methoxy-1,4-benzoquinone + S-Adenosyl-L-methionine <=> 2-Polyprenyl-3-methyl-6-methoxy-1,4-benzoquinone + S-Adenosyl-L-homocysteine (R08774). Catalysed by 2-methoxy-6-polyprenyl-1,4-benzoquinol methylase: MNEG_8997.
* D-Fructose 6-phosphate <=> D-Fructose 1,6-bisphosphate. ATP + D-Fructose 6-phosphate <=> ADP + D-Fructose 1,6-bisphosphate (R00756, EC 2.7.1.11). Catalysed by 6-phosphofructokinase 1: MNEG_1567, MNEG_1568, MNEG_1619, MNEG_5364, MNEG_6227.
* D-Fructose 1,6-bisphosphate <=> Glycerone phosphate + D-Glyceraldehyde 3-phosphate (R01068, EC 4.1.2.13). Catalysed by fructose-bisphosphate aldolase, class I: MNEG_1394, MNEG_14924, MNEG_3931, MNEG_4011, MNEG_7354.
* D-Glyceraldehyde 3-phosphate <=> Glycerone phosphate (R01015, EC 5.3.1.1). Catalysed by triosephosphate isomerase (TIM): MNEG_4321, MNEG_5195.
* D-Glyceraldehyde 3-phosphate <=> 3-Phospho-D-glyceroyl phosphate. D-Glyceraldehyde 3-phosphate + Orthophosphate + NAD+ <=> 3-Phospho-D-glyceroyl phosphate + NADH + H+ (R01061, EC 1.2.1.12). Catalysed by glyceraldehyde 3-phosphate dehydrogenase (phosphorylating): MNEG_11860, MNEG_6420.
* D-Glyceraldehyde 3-phosphate + D-Fructose 6-phosphate <=> D-Erythrose 4-phosphate + D-Xylulose 5-phosphate. D-Fructose 6-phosphate + D-Glyceraldehyde 3-phosphate <=> D-Erythrose 4-phosphate + D-Xylulose 5-phosphate (R01067, EC 2.2.1.1). Catalysed by transketolase: MNEG_15508, MNEG_2599.
* D-Glyceraldehyde 3-phosphate + Sedoheptulose 7-phosphate <=> D-Xylulose 5-phosphate + D-Ribose 5-phosphate. Sedoheptulose 7-phosphate + D-Glyceraldehyde 3-phosphate <=> D-Ribose 5-phosphate + D-Xylulose 5-phosphate (R01641, EC 2.2.1.1). Catalysed by transketolase: MNEG_15508, MNEG_2599.
* D-Ribose 5-phosphate <=> 5-Phospho-alpha-D-ribose 1-diphosphate. ATP + D-Ribose 5-phosphate <=> AMP + 5-Phospho-alpha-D-ribose 1-diphosphate (R01049, EC 2.7.6.1). Catalysed by ribose-phosphate pyrophosphokinase: MNEG_0582, MNEG_8490.
* D-Glyceraldehyde 3-phosphate + Sedoheptulose 7-phosphate <=> D-Erythrose 4-phosphate + D-Fructose 6-phosphate. Sedoheptulose 7-phosphate + D-Glyceraldehyde 3-phosphate <=> D-Erythrose 4-phosphate + D-Fructose 6-phosphate (R08575, EC 2.2.1.2). Catalysed by transaldolase: MNEG_13840, MNEG_8328.
* D-Fructose 6-phosphate <=> D-Fructose 1,6-bisphosphate. D-Fructose 1,6-bisphosphate + H2O <=> D-Fructose 6-phosphate + Orthophosphate (R00762, EC 3.1.3.11). Catalysed by fructose-1,6-bisphosphatase I: MNEG_12269, MNEG_1872, MNEG_7410.
* L-2-Aminoadipate <=> 2-Oxoadipate. L-2-Aminoadipate + 2-Oxoglutarate <=> 2-Oxoadipate + L-Glutamate (R01939, EC 2.6.1.39). Catalysed by aromatic amino acid aminotransferase I / 2-aminoadipate transaminase: MNEG_3800.
* Indole <=> L-Tryptophan. L-Serine + Indole <=> L-Tryptophan + H2O (R00674, EC 4.2.1.20). Catalysed by tryptophan synthase alpha chain: MNEG_3987; tryptophan synthase beta chain: MNEG_2571; tryptophan synthase beta chain: MNEG_3168.
* S-Adenosyl-L-methionine <=> S-Adenosylmethioninamine. S-Adenosyl-L-methionine + H+ <=> S-Adenosylmethioninamine + CO2 (R00178, EC 4.1.1.50). Catalysed by S-adenosylmethionine decarboxylase: MNEG_10773.
* Urea <=> Urea-1-carboxylate. ATP + Urea + HCO3- <=> ADP + Orthophosphate + Urea-1-carboxylate (R00774, EC 6.3.4.6). Catalysed by urea/guanidine carboxylase: MNEG_1218.
* Agmatine <=> N-Carbamoylputrescine. Agmatine + H2O <=> N-Carbamoylputrescine + Ammonia (R01416, EC 3.5.3.12). Catalysed by agmatine deiminase: MNEG_0924, MNEG_14478, MNEG_15849.
* Isocitrate <=> 2-Oxoglutarate. Isocitrate + NAD+ <=> 2-Oxoglutarate + CO2 + NADH + H+ (R00709, EC 1.1.1.41). Catalysed by isocitrate dehydrogenase (NAD+): MNEG_11126, MNEG_9184.
* Isocitrate <=> Oxalosuccinate. Isocitrate + NADP+ <=> Oxalosuccinate + NADPH + H+ (R01899, EC 1.1.1.42). Catalysed by isocitrate dehydrogenase: MNEG_1234.
* Oxalosuccinate <=> 2-Oxoglutarate. Oxalosuccinate <=> 2-Oxoglutarate + CO2 (R00268, EC 1.1.1.42). Catalysed by isocitrate dehydrogenase: MNEG_1234.
* (S)-Malate <=> Fumarate. (S)-Malate <=> Fumarate + H2O (R01082, EC 4.2.1.2). Catalysed by fumarate hydratase, class II: MNEG_9410.
* D-Glucose 1-phosphate <=> alpha-D-Glucose 6-phosphate (R00959, EC 5.4.2.2). Catalysed by phosphoglucomutase: MNEG_3276; phosphoglucomutase / phosphopentomutase: MNEG_2259.
* alpha-D-Glucose 6-phosphate <=> beta-D-Glucose 6-phosphate (R02739, EC 5.1.3.15, 5.3.1.9). Catalysed by glucose-6-phosphate 1-epimerase: MNEG_0416; glucose-6-phosphate isomerase: MNEG_1017, MNEG_2362.
* beta-D-Glucose 6-phosphate <=> D-Glucono-1,5-lactone 6-phosphate. beta-D-Glucose 6-phosphate + NADP+ <=> D-Glucono-1,5-lactone 6-phosphate + NADPH + H+ (R02736, EC 1.1.1.363, 1.1.1.49). Catalysed by glucose-6-phosphate 1-dehydrogenase: MNEG_11076, MNEG_1337, MNEG_5577.
* D-Glucono-1,5-lactone 6-phosphate <=> 6-Phospho-D-gluconate. D-Glucono-1,5-lactone 6-phosphate + H2O <=> 6-Phospho-D-gluconate (R02035, EC 3.1.1.31). Catalysed by 6-phosphogluconolactonase: MNEG_9468.
* beta-D-Glucose 6-phosphate <=> D-Glucono-1,5-lactone 6-phosphate. beta-D-Glucose 6-phosphate + NAD+ <=> D-Glucono-1,5-lactone 6-phosphate + NADH + H+ (R10907, EC 1.1.1.363). Catalysed by glucose-6-phosphate 1-dehydrogenase: MNEG_11076, MNEG_1337, MNEG_5577.
* alpha-D-Glucose 6-phosphate <=> beta-D-Fructose 6-phosphate (R02740, EC 5.3.1.9). Catalysed by glucose-6-phosphate isomerase: MNEG_1017, MNEG_2362.
* alpha-D-Glucose 6-phosphate <=> D-Fructose 6-phosphate (R13199, EC 5.3.1.9). Catalysed by glucose-6-phosphate isomerase: MNEG_1017, MNEG_2362.
* D-Glucose 1-phosphate <=> D-Glucose 6-phosphate (R08639, EC 5.4.2.2). Catalysed by phosphoglucomutase: MNEG_3276.
* D-Glucono-1,5-lactone <=> D-Gluconic acid. D-Glucono-1,5-lactone + H2O <=> D-Gluconic acid (R01519, EC 3.1.1.17). Catalysed by gluconolactonase: MNEG_7430.
* D-Glucose 6-phosphate <=> D-Fructose 6-phosphate (R00771, EC 5.3.1.9). Catalysed by glucose-6-phosphate isomerase: MNEG_1017, MNEG_2362.
* D-Glucose 6-phosphate <=> 1D-myo-Inositol 3-phosphate (R07324, EC 5.5.1.4). Catalysed by myo-inositol-1-phosphate synthase: MNEG_11783.
* 1D-myo-Inositol 3-phosphate <=> myo-Inositol. 1D-myo-Inositol 3-phosphate + H2O <=> myo-Inositol + Orthophosphate (R01187, EC 3.1.3.25). Catalysed by inositol-phosphate phosphatase / L-galactose 1-phosphate phosphatase: MNEG_14064; inositol-phosphate phosphatase / L-galactose 1-phosphate phosphatase / histidinol-phosphatase: MNEG_15624.
* Starch <=> D-Glucose 1-phosphate. Starch + Orthophosphate <=> Amylose + D-Glucose 1-phosphate (R02111, EC 2.4.1.1). Catalysed by 4-alpha-glucanotransferase: MNEG_11917.
* Starch <=> Maltose + Dextrin. Starch <=> Dextrin + Maltose (R02112, EC 3.2.1.1, 3.2.1.2). Catalysed by alpha-amylase: MNEG_10256, MNEG_13571, MNEG_4284; beta-amylase: MNEG_11132, MNEG_12141, MNEG_13478, MNEG_2733, MNEG_9736.
* Maltodextrin <=> Maltose. Maltodextrin + H2O <=> Maltose (R11262, EC 3.2.1.1, 3.2.1.2). Catalysed by alpha-amylase: MNEG_10256, MNEG_13571, MNEG_4284; beta-amylase: MNEG_11132, MNEG_12141, MNEG_13478, MNEG_2733, MNEG_9736.
* alpha,alpha-Trehalose <=> D-Glucose. alpha,alpha-Trehalose + H2O <=> 2 D-Glucose (R00010, EC 3.2.1.28). Catalysed by alpha,alpha-trehalase: MNEG_9805.
* Succinate <=> Succinyl-CoA. GTP + Succinate + CoA <=> GDP + Orthophosphate + Succinyl-CoA (R00432, EC 6.2.1.4). Catalysed by succinyl-CoA synthetase alpha subunit: MNEG_10903.
* Succinate <=> Succinyl-CoA. ITP + Succinate + CoA <=> IDP + Orthophosphate + Succinyl-CoA (R00727, EC 6.2.1.4). Catalysed by succinyl-CoA synthetase alpha subunit: MNEG_10903.
* Succinate <=> Fumarate. Quinone + Succinate <=> Hydroquinone + Fumarate (R02164, EC 1.3.5.1). Catalysed by succinate dehydrogenase (ubiquinone) flavoprotein subunit: MNEG_15042; succinate dehydrogenase (ubiquinone) iron-sulfur subunit: MNEG_7619.
* L-Threonine <=> 2-Oxobutanoate. L-Threonine <=> 2-Oxobutanoate + Ammonia (R00996, EC 4.3.1.19). Catalysed by threonine dehydratase: MNEG_6061.
* (3R,2'S)-Myxol 2'-alpha-L-fucoside <=> (3S,2'S)-4-Ketomyxol 2'-alpha-L-fucoside. (3R,2'S)-Myxol 2'-alpha-L-fucoside + 2 Reduced acceptor + 2 Oxygen <=> (3S,2'S)-4-Ketomyxol 2'-alpha-L-fucoside + 2 Acceptor + 3 H2O (R07557, EC 1.14.99.64). Catalysed by beta-carotene/zeaxanthin 4-ketolase: MNEG_0808.
* dTDP-L-rhamnose <=> dTDP-4-oxo-6-deoxy-D-glucose. dTDP-L-rhamnose + NADP+ <=> dTDP-4-oxo-6-deoxy-D-glucose + NADPH + H+ (R08935, EC 1.1.1.-). Catalysed by 3,5-epimerase/4-reductase: MNEG_5872.
* Geranyl diphosphate <=> all-trans-Nonaprenyl diphosphate. Geranyl diphosphate + 7 Isopentenyl diphosphate <=> all-trans-Nonaprenyl diphosphate + 7 Diphosphate (R09250, EC 2.5.1.84). Catalysed by all-trans-nonaprenyl-diphosphate synthase: MNEG_8646, MNEG_9373.
* delta-Carotene <=> epsilon-Carotene (R07840, EC 5.5.1.18). Catalysed by lycopene epsilon-cyclase: MNEG_1848.
* 9-cis-10'-Apo-beta-carotenal <=> Carlactone. 9-cis-10'-Apo-beta-carotenal + 2 Oxygen <=> Carlactone + (2E,4E,6E)-7-Hydroxy-4-methylhepta-2,4,6-trienal (R10558, EC 1.13.11.69). Catalysed by carlactone synthase / all-trans-10'-apo-beta-carotenal 13,14-cleaving dioxygenase: MNEG_9548.
* Links Echinenone and 3'-Hydroxyechinenone. Echinenone + 2 Reduced ferredoxin + H+ + Oxygen <=> 3'-Hydroxyechinenone + 2 Oxidized ferredoxin + H2O (R07561, EC 1.14.15.24). Catalysed by beta-carotene 3-hydroxylase: MNEG_1351.
* Links 3'-Hydroxyechinenone and Phoenicoxanthin. 3'-Hydroxyechinenone + 2 Reduced acceptor + 2 Oxygen <=> Phoenicoxanthin + 2 Acceptor + 3 H2O (R07566, EC 1.14.99.64). Catalysed by beta-carotene/zeaxanthin 4-ketolase: MNEG_0808.
* Links 3'-Hydroxyechinenone and Adonixanthin. 3'-Hydroxyechinenone + 2 Reduced ferredoxin + H+ + Oxygen <=> Adonixanthin + 2 Oxidized ferredoxin + H2O (R07569, EC 1.14.15.24). Catalysed by beta-carotene 3-hydroxylase: MNEG_1351.
* Adonixanthin <=> Astaxanthin. Adonixanthin + 2 Reduced acceptor + 2 Oxygen <=> Astaxanthin + 2 Acceptor + 3 H2O (R07573, EC 1.14.99.64). Catalysed by beta-carotene/zeaxanthin 4-ketolase: MNEG_0808.
* Echinenone <=> 3-Hydroxyechinenone. Echinenone + 2 Reduced ferredoxin + H+ + Oxygen <=> 3-Hydroxyechinenone + 2 Oxidized ferredoxin + H2O (R07562, EC 1.14.15.24). Catalysed by beta-carotene 3-hydroxylase: MNEG_1351.
* 3-Hydroxyechinenone <=> Phoenicoxanthin. 3-Hydroxyechinenone + 2 Reduced acceptor + 2 Oxygen <=> Phoenicoxanthin + 2 Acceptor + 3 H2O (R07567, EC 1.14.99.63). Catalysed by beta-carotene/zeaxanthin 4-ketolase: MNEG_0808.
* 3-Hydroxyechinenone <=> Adonixanthin. 3-Hydroxyechinenone + 2 Reduced ferredoxin + H+ + Oxygen <=> Adonixanthin + 2 Oxidized ferredoxin + H2O (R07570, EC 1.14.15.24). Catalysed by beta-carotene 3-hydroxylase: MNEG_1351.
* Zeaxanthin <=> Adonixanthin. Zeaxanthin + 2 Reduced acceptor + 2 Oxygen <=> Adonixanthin + 2 Acceptor + 3 H2O (R07571, EC 1.14.99.64). Catalysed by beta-carotene/zeaxanthin 4-ketolase: MNEG_0808.
* Links beta-Cryptoxanthin and 3'-Hydroxyechinenone. beta-Cryptoxanthin + 2 Reduced acceptor + 2 Oxygen <=> 3'-Hydroxyechinenone + 2 Acceptor + 3 H2O (R07564, EC 1.14.99.63). Catalysed by beta-carotene/zeaxanthin 4-ketolase: MNEG_0808.
* beta-Cryptoxanthin <=> 3-Hydroxyechinenone. beta-Cryptoxanthin + 2 Reduced acceptor + 2 Oxygen <=> 3-Hydroxyechinenone + 2 Acceptor + 3 H2O (R07565, EC 1.14.99.64). Catalysed by beta-carotene/zeaxanthin 4-ketolase: MNEG_0808.
* Fe-coproporphyrin III <=> Coproporphyrin III. Fe-coproporphyrin III + 2 H+ <=> Coproporphyrin III + Fe2+ (R11329, EC 4.99.1.9). Catalysed by protoporphyrin/coproporphyrin ferrochelatase: MNEG_12156.
* Aminofructose 6-phosphate <=> Iminoerythrose 4-phosphate. Aminofructose 6-phosphate + D-Ribose 5-phosphate <=> Iminoerythrose 4-phosphate + Sedoheptulose 7-phosphate (R06590, EC 2.2.1.1). Catalysed by transketolase: MNEG_15508, MNEG_2599.
* Cadaverine <=> 5-Aminopentanal. Cadaverine + H2O + Oxygen <=> 5-Aminopentanal + Ammonia + Hydrogen peroxide (R06740, EC 1.4.3.21). Catalysed by primary-amine oxidase: MNEG_0590, MNEG_2293.
* AMP <=> ADP. ADP + H2O <=> AMP + Orthophosphate (R00122, EC 3.6.1.5). Catalysed by apyrase: MNEG_9783.
* AMP <=> ADP. ATP + AMP <=> 2 ADP (R00127, EC 2.7.4.3). Catalysed by adenylate kinase: MNEG_1092, MNEG_14197, MNEG_4275; adenylate kinase: MNEG_7308.
* IMP <=> 1-(5'-Phosphoribosyl)-5-formamido-4-imidazolecarboxamide. IMP + H2O <=> 1-(5'-Phosphoribosyl)-5-formamido-4-imidazolecarboxamide (R01127, EC 3.5.4.10). Catalysed by phosphoribosylaminoimidazolecarboxamide formyltransferase / IMP cyclohydrolase: MNEG_9717.
* Xanthosine 5'-phosphate <=> Xanthosine. Xanthosine 5'-phosphate + H2O <=> Xanthosine + Orthophosphate (R02719, EC 3.1.3.5). Catalysed by 5'-nucleotidase: MNEG_3918; 5'/3'-nucleotidase: MNEG_0554.
* Sulfate <=> Adenylyl sulfate. ATP + Sulfate <=> Diphosphate + Adenylyl sulfate (R00529, EC 2.7.7.4). Catalysed by sulfate adenylyltransferase: MNEG_13114.
* Ethanol <=> Acetaldehyde. Ethanol + NADP+ <=> Acetaldehyde + NADPH + H+ (R00746, EC 1.1.1.2). Catalysed by alcohol dehydrogenase (NADP+): MNEG_0815.
* Ethanol <=> Acetaldehyde. Ethanol + NAD+ <=> Acetaldehyde + NADH + H+ (R00754, EC 1.1.1.1). Catalysed by S-(hydroxymethyl)glutathione dehydrogenase / alcohol dehydrogenase: MNEG_0974.
* L-Leucine <=> 4-Methyl-2-oxopentanoate. L-Leucine + 2-Oxoglutarate <=> 4-Methyl-2-oxopentanoate + L-Glutamate (R01090, EC 2.6.1.42). Catalysed by branched-chain amino acid aminotransferase: MNEG_14696.
* Butanoyl-CoA <=> Crotonoyl-CoA. Butanoyl-CoA + FAD <=> FADH2 + Crotonoyl-CoA (R01175, EC 1.3.3.6, 1.3.8.7). Catalysed by acyl-CoA oxidase: MNEG_5833; acyl-CoA dehydrogenase: MNEG_3217.
* N-Acetylornithine <=> N-Acetyl-L-glutamate 5-semialdehyde. N-Acetylornithine + 2-Oxoglutarate <=> N-Acetyl-L-glutamate 5-semialdehyde + L-Glutamate (R02283, EC 2.6.1.11). Catalysed by acetylornithine aminotransferase: MNEG_0567.
* Prunasin <=> Mandelonitrile. Prunasin + H2O <=> Mandelonitrile + D-Glucose (R02558, EC 3.2.1.21). Catalysed by beta-glucosidase: MNEG_5622.
* Long-chain acyl-CoA <=> Wax ester (R09474, EC 2.3.1.20). Catalysed by diacylglycerol/phytol O-acyltransferase: MNEG_14995.
* Long-chain acyl-CoA <=> Long-chain alcohol. Long-chain acyl-CoA + 2 NADPH + 2 H+ <=> Long-chain alcohol + 2 NADP+ + CoA (R10104, EC 1.2.1.84). Catalysed by alcohol-forming fatty acyl-CoA reductase: MNEG_13734, MNEG_2214, MNEG_3968.
* Tropine <=> Tropinone. Tropine + NADP+ <=> Tropinone + NADPH + H+ (R02832, EC 1.1.1.206). Catalysed by tropinone reductase I: MNEG_2690.
* Prunasin <=> Amygdalin. Prunasin + D-Glucose <=> Amygdalin + H2O (R02985, EC 3.2.1.21). Catalysed by beta-glucosidase: MNEG_5622.
* (S)-2-Methylbutanoyl-CoA <=> 2-Methylbut-2-enoyl-CoA. (S)-2-Methylbutanoyl-CoA + Acceptor <=> 2-Methylbut-2-enoyl-CoA + Reduced acceptor (R03172, EC 1.3.8.7). Catalysed by acyl-CoA dehydrogenase: MNEG_3217.
* Links (S)-2-Methylbutanoyl-CoA and CoA. (S)-2-Methylbutanoyl-CoA + Enzyme N6-(dihydrolipoyl)lysine <=> CoA + [Dihydrolipoyllysine-residue (2-methylpropanoyl)transferase] S-(2-methylbutanoyl)dihydrolipoyllysine (R03174, EC 2.3.1.168). Catalysed by 2-oxoisovalerate dehydrogenase E2 component (dihydrolipoyl transacylase): MNEG_14945.
* Lathosterol <=> 5alpha-Cholest-8-en-3beta-ol (R03353, EC 5.3.3.5). Catalysed by cholestenol Delta-isomerase: MNEG_8628.
* 5'-Phosphoribosyl-N-formylglycinamide <=> 2-(Formamido)-N1-(5'-phosphoribosyl)acetamidine. ATP + 5'-Phosphoribosyl-N-formylglycinamide + L-Glutamine + H2O <=> ADP + Orthophosphate + 2-(Formamido)-N1-(5'-phosphoribosyl)acetamidine + L-Glutamate (R04463, EC 6.3.5.3). Catalysed by phosphoribosylformylglycinamidine synthase: MNEG_8364.
* 2-(Formamido)-N1-(5'-phosphoribosyl)acetamidine <=> Aminoimidazole ribotide. ATP + 2-(Formamido)-N1-(5'-phosphoribosyl)acetamidine <=> ADP + Orthophosphate + Aminoimidazole ribotide (R04208, EC 6.3.3.1). Catalysed by phosphoribosylformylglycinamidine cyclo-ligase: MNEG_9560.
* 1-(5-Phospho-D-ribosyl)-5-amino-4-imidazolecarboxylate <=> Aminoimidazole ribotide. 1-(5-Phospho-D-ribosyl)-5-amino-4-imidazolecarboxylate <=> Aminoimidazole ribotide + CO2 (R04209, EC 4.1.1.21). Catalysed by phosphoribosylaminoimidazole carboxylase: MNEG_15346.
* 1-(5-Phospho-D-ribosyl)-5-amino-4-imidazolecarboxylate <=> 1-(5'-Phosphoribosyl)-5-amino-4-(N-succinocarboxamide)-imidazole. ATP + 1-(5-Phospho-D-ribosyl)-5-amino-4-imidazolecarboxylate + L-Aspartate <=> ADP + Orthophosphate + 1-(5'-Phosphoribosyl)-5-amino-4-(N-succinocarboxamide)-imidazole (R04591, EC 6.3.2.6). Catalysed by phosphoribosylaminoimidazole-succinocarboxamide synthase: MNEG_7303.
* 1-(5'-Phosphoribosyl)-5-amino-4-(N-succinocarboxamide)-imidazole <=> 1-(5'-Phosphoribosyl)-5-amino-4-imidazolecarboxamide. 1-(5'-Phosphoribosyl)-5-amino-4-(N-succinocarboxamide)-imidazole <=> Fumarate + 1-(5'-Phosphoribosyl)-5-amino-4-imidazolecarboxamide (R04559, EC 4.3.2.2). Catalysed by adenylosuccinate lyase: MNEG_13146.
* 1-(5'-Phosphoribosyl)-5-amino-4-imidazolecarboxamide <=> 1-(5'-Phosphoribosyl)-5-formamido-4-imidazolecarboxamide. 10-Formyltetrahydrofolate + 1-(5'-Phosphoribosyl)-5-amino-4-imidazolecarboxamide <=> Tetrahydrofolate + 1-(5'-Phosphoribosyl)-5-formamido-4-imidazolecarboxamide (R04560, EC 2.1.2.3). Catalysed by phosphoribosylaminoimidazolecarboxamide formyltransferase / IMP cyclohydrolase: MNEG_9717.
* Divinyl chlorophyllide a <=> Chlorophyllide. Divinyl chlorophyllide a + NADPH + H+ <=> Chlorophyllide + NADP+ (R06272, EC 1.3.1.75). Catalysed by divinyl chlorophyllide a 8-vinyl-reductase: MNEG_2465.
* Chlorophyllide <=> Protochlorophyllide. Chlorophyllide + NADP+ <=> Protochlorophyllide + NADPH + H+ (R03845, EC 1.3.1.33). Catalysed by protochlorophyllide reductase: MNEG_0122, MNEG_12253.
* Protochlorophyllide <=> Divinylprotochlorophyllide. Divinylprotochlorophyllide + NADPH + H+ <=> Protochlorophyllide + NADP+ (R06896, EC 1.3.1.75). Catalysed by divinyl chlorophyllide a 8-vinyl-reductase: MNEG_2465.
* Chlorophyllide <=> Chlorophyll a. Chlorophyllide + Phytyl diphosphate <=> Chlorophyll a + Diphosphate (R06284, EC 2.5.1.62). Catalysed by chlorophyll/bacteriochlorophyll a synthase: MNEG_2517.
* Chlorophyllide <=> 7(1)-Hydroxychlorophyllide a. Chlorophyllide + Oxygen + NADPH + H+ <=> 7(1)-Hydroxychlorophyllide a + H2O + NADP+ (R08203, EC 1.14.13.122). Catalysed by chlorophyllide a oxygenase: MNEG_8007.
* 7(1)-Hydroxychlorophyllide a <=> Chlorophyllide b. 7(1)-Hydroxychlorophyllide a + Oxygen + NADPH + H+ <=> Chlorophyllide b + 2 H2O + NADP+ (R08204, EC 1.14.13.122). Catalysed by chlorophyllide a oxygenase: MNEG_8007.
* Chlorophyllide b <=> Chlorophyll b. Chlorophyllide b + Phytyl diphosphate <=> Chlorophyll b + Diphosphate (R09067, EC 2.5.1.62). Catalysed by chlorophyll/bacteriochlorophyll a synthase: MNEG_2517.
* Chlorophyll b <=> 7(1)-Hydroxychlorophyll a. 7(1)-Hydroxychlorophyll a + NAD+ <=> Chlorophyll b + NADH + H+ (R09069, EC 1.1.1.294). Catalysed by chlorophyll(ide) b reductase: MNEG_2106.
* Chlorophyll b <=> 7(1)-Hydroxychlorophyll a. 7(1)-Hydroxychlorophyll a + NADP+ <=> Chlorophyll b + NADPH + H+ (R09070, EC 1.1.1.294). Catalysed by chlorophyll(ide) b reductase: MNEG_2106.
* 7(1)-Hydroxychlorophyllide a <=> Chlorophyllide b. 7(1)-Hydroxychlorophyllide a + NAD+ <=> Chlorophyllide b + NADH + H+ (R08914, EC 1.1.1.294). Catalysed by chlorophyll(ide) b reductase: MNEG_2106.
* 7(1)-Hydroxychlorophyllide a <=> Chlorophyllide b. 7(1)-Hydroxychlorophyllide a + NADP+ <=> Chlorophyllide b + NADPH + H+ (R08915, EC 1.1.1.294). Catalysed by chlorophyll(ide) b reductase: MNEG_2106.
* Bacteriochlorophyllide a <=> Geranylgeranyl bacteriochlorophyllide a. Geranylgeranyl diphosphate + Bacteriochlorophyllide a <=> Geranylgeranyl bacteriochlorophyllide a + Diphosphate (R11514, EC 2.5.1.133). Catalysed by chlorophyll/bacteriochlorophyll a synthase: MNEG_2517.
* Divinyl chlorophyllide a <=> Divinylprotochlorophyllide. Divinyl chlorophyllide a + NADP+ <=> Divinylprotochlorophyllide + NADPH + H+ (R06286, EC 1.3.1.33). Catalysed by protochlorophyllide reductase: MNEG_0122, MNEG_12253.
* Lathosterol <=> 7-Dehydrocholesterol. Lathosterol + 2 Ferrocytochrome b5 + Oxygen + 2 H+ <=> 7-Dehydrocholesterol + 2 Ferricytochrome b5 + 2 H2O (R07215, EC 1.14.19.20). Catalysed by Delta7-sterol 5-desaturase: MNEG_2125, MNEG_3915.
* Very-long-chain (3R)-3-hydroxyacyl-CoA <=> Very-long-chain trans-2,3-dehydroacyl-CoA. Very-long-chain (3R)-3-hydroxyacyl-CoA <=> Very-long-chain trans-2,3-dehydroacyl-CoA + H2O (R10827, EC 4.2.1.134). Catalysed by very-long-chain (3R)-3-hydroxyacyl-CoA dehydratase: MNEG_12140, MNEG_9418.
* Very-long-chain trans-2,3-dehydroacyl-CoA <=> Very-long-chain acyl-CoA. Very-long-chain acyl-CoA + NADP+ <=> Very-long-chain trans-2,3-dehydroacyl-CoA + NADPH + H+ (R10828, EC 1.3.1.93). Catalysed by very-long-chain enoyl-CoA reductase: MNEG_5026.
* Bacteriochlorophyll a <=> Geranylgeranyl bacteriochlorophyllide a. Bacteriochlorophyll a + 3 NADP+ <=> Geranylgeranyl bacteriochlorophyllide a + 3 NADPH + 3 H+ (R11226, EC 1.3.1.111). Catalysed by geranylgeranyl diphosphate/geranylgeranyl-bacteriochlorophyllide a reductase: MNEG_11486.
* UDP-glucose <=> D-Glucose 1-phosphate. UTP + D-Glucose 1-phosphate <=> Diphosphate + UDP-glucose (R00289, EC 2.7.7.9). Catalysed by UTP--glucose-1-phosphate uridylyltransferase: MNEG_0127.
* UDP-glucose <=> Amylose. UDP-glucose + Amylose <=> UDP + Amylose (R00292, EC 2.4.1.242). Catalysed by granule-bound starch synthase: MNEG_7624.
* D-Fructose <=> D-Fructose 6-phosphate. ATP + D-Fructose <=> ADP + D-Fructose 6-phosphate (R00760, EC 2.7.1.4). Catalysed by fructokinase: MNEG_9522.
* Sucrose 6'-phosphate <=> Sucrose. Sucrose 6'-phosphate + H2O <=> Sucrose + Orthophosphate (R00805, EC 3.1.3.24). Catalysed by sucrose-6-phosphatase: MNEG_4690.
* Sucrose <=> D-Fructose. Sucrose + H2O <=> D-Fructose + D-Glucose (R00801, EC 3.2.1.20, 3.2.1.26). Catalysed by alpha-glucosidase: MNEG_11637; beta-fructofuranosidase: MNEG_11958.
* Sucrose <=> UDP-glucose. UDP-glucose + D-Fructose <=> UDP + Sucrose (R00806, EC 2.4.1.13). Catalysed by sucrose synthase: MNEG_8846.
* UDP-glucose <=> alpha,alpha'-Trehalose 6-phosphate. UDP-glucose + alpha-D-Glucose 6-phosphate <=> UDP + alpha,alpha'-Trehalose 6-phosphate (R02737, EC 2.4.1.15). Catalysed by trehalose 6-phosphate synthase: MNEG_15104; trehalose 6-phosphate synthase/phosphatase: MNEG_7945.
* alpha,alpha'-Trehalose 6-phosphate <=> alpha,alpha-Trehalose. alpha,alpha'-Trehalose 6-phosphate + H2O <=> alpha,alpha-Trehalose + Orthophosphate (R02778, EC 3.1.3.12). Catalysed by trehalose 6-phosphate phosphatase: MNEG_8911; trehalose 6-phosphate synthase/phosphatase: MNEG_7945.
* Links UDP-glucose and UDP-6-sulfoquinovose. UDP-glucose + Sulfite <=> UDP-6-sulfoquinovose + H2O (R05775, EC 3.13.1.1). Catalysed by UDP-sulfoquinovose synthase: MNEG_13380.
* (S)-3-Methyl-2-oxopentanoic acid + Enzyme N6-(lipoyl)lysine <=> [Dihydrolipoyllysine-residue (2-methylpropanoyl)transferase] S-(2-methylbutanoyl)dihydrolipoyllysine + CO2 (R04225, EC 1.2.4.4). Catalysed by 2-oxoisovalerate dehydrogenase E1 component subunit beta: MNEG_8236.
* Prephytoene diphosphate <=> all-trans-Phytoene + Diphosphate (R07270, EC 2.5.1.32). Catalysed by 15-cis-phytoene synthase: MNEG_12081.
* Episterol + 2 Ferrocytochrome b5 + Oxygen + 2 H+ <=> 5,7,24(28)-Ergostatrienol + 2 Ferricytochrome b5 + 2 H2O (R07505). Catalysed by Delta7-sterol 5-desaturase: MNEG_2125, MNEG_3915.

[Other genes on the map]
* MNEG_13760: pyruvate,orthophosphate dikinase [K01006; EC 2.7.9.1]
* MNEG_6097: pyruvate decarboxylase [K01568; EC 4.1.1.1]
* MNEG_7407: Pyruvate decarboxylase isozyme 1 [K01568; EC 4.1.1.1]
* MNEG_2803: N-carbamoylputrescine amidase [K12251; EC 3.5.1.53]
* MNEG_6133: hypothetical protein [K12251; EC 3.5.1.53]

[Modules complete in this genome]
* Tocopherol/tocotorienol biosynthesis, homogentisate + phytyl/geranylgeranyl-PP => tocopherol/tocotorienol (M00112)
* Cysteine biosynthesis, serine => cysteine (M00021)
* Phenylalanine biosynthesis, chorismate => phenylpyruvate => phenylalanine (M00024)
* Riboflavin biosynthesis, plants and bacteria, GTP => riboflavin/FMN/FAD (M00125)
* C10-C20 isoprenoid biosynthesis, bacteria (M00364)
* Lycopene biosynthesis, geranylgeranyl-PP => lycopene (M00097)
* Leucine biosynthesis, 2-oxoisovalerate => 2-oxoisocaproate (M00432)
* Lutein biosynthesis, plants, lycopene => lutein (M01040)
* Astaxanthin biosynthesis, beta-carotene => astaxanthin (M01044)
* Zeaxanthin biosynthesis, lycopene => beta-carotene => zeaxanthin (M01045)
